4-ethylphenol degradation (anaerobic) in Flavonifractor plautii
Subsystem of YL31 (AGStecher/OMM12-Resource), a genome-scale metabolic model of Flavonifractor plautii. It holds 19 reactions and 4 genes.

- CoA + 3-Oxoadipyl-CoA → Acetyl-CoA + Succinyl-CoA in the cytosol. Succinyl-CoA:acetyl-CoA C-acyltransferase (EC 2.3.1.9, 2.3.1.16), encoded by QQR04640_1 or QQR07186_1 or QQR07521_1 or QQR07581_1.
- Acetyl-CoA + Propionyl-CoA ⇌ CoA + 2-Methylacetoacetyl-CoA in the cytosol. acetyl-CoA:propanoyl-CoA 2-C-acetyltransferase (EC 2.3.1.9, 2.3.1.16), encoded by QQR04640_1 or QQR07186_1 or QQR07521_1 or QQR07581_1.
- Acetyl-CoA + Butyryl-CoA ⇌ CoA + 3-Oxohexanoyl-CoA in the cytosol. butanoyl-CoA:acetyl-CoA C-butanoyltransferase (EC 2.3.1.9, 2.3.1.16), encoded by QQR04640_1 or QQR07186_1 or QQR07521_1 or QQR07581_1.
- Acetyl-CoA + Octanoyl-CoA ⇌ CoA + 3-Oxodecanoyl-CoA in the cytosol. Octanoyl-CoA:acetyl-CoA C-acyltransferase (EC 2.3.1.9, 2.3.1.16), encoded by QQR04640_1 or QQR07186_1 or QQR07521_1 or QQR07581_1.
- Acetyl-CoA + Myristoyl-CoA ⇌ CoA + 3-Oxopalmitoyl-CoA in the cytosol. myristoyl-CoA:acetylCoA C-myristoyltransferase (EC 2.3.1.9, 2.3.1.16), encoded by QQR04640_1 or QQR07186_1 or QQR07521_1 or QQR07581_1.
- Acetyl-CoA + Decanoyl-CoA ⇌ CoA + 3-Oxododecanoyl-CoA in the cytosol. Decanoyl-CoA:acetyl-CoA C-acyltransferase (EC 2.3.1.9, 2.3.1.16), encoded by QQR04640_1 or QQR07186_1 or QQR07521_1 or QQR07581_1.
- Acetyl-CoA + Hexanoyl-CoA ⇌ CoA + 3-Oxooctanoyl-CoA in the cytosol. Hexanoyl-CoA:acetyl-CoA C-acyltransferase (EC 2.3.1.9, 2.3.1.16), encoded by QQR04640_1 or QQR07186_1 or QQR07521_1 or QQR07581_1.
- CoA + Benzoyl acetyl-CoA ⇌ H+ + Acetyl-CoA + Benzoyl-CoA in the cytosol. rxn03796 (EC 2.3.1.9, 2.3.1.16), encoded by QQR04640_1 or QQR07186_1 or QQR07521_1 or QQR07581_1.
- Acetyl-CoA + Acyl-CoA ⇌ CoA + 3-Oxoacyl-CoA in the cytosol. Acyl-CoA:acetyl-CoA C-acyltransferase (EC 2.3.1.9, 2.3.1.16), encoded by QQR04640_1 or QQR07186_1 or QQR07521_1 or QQR07581_1.
- Acetyl-CoA + Lauroyl-CoA ⇌ CoA + 3-Oxotetradecanoyl-CoA in the cytosol. Lauroyl-CoA:acetyl-CoA C-acyltransferase (EC 2.3.1.9, 2.3.1.16), encoded by QQR04640_1 or QQR07186_1 or QQR07521_1 or QQR07581_1.
- Acetyl-CoA + OPC6-CoA ⇌ CoA + 3-Oxo-OPC8-CoA in the cytosol. rxn07681 (EC 2.3.1.9, 2.3.1.16), encoded by QQR04640_1 or QQR07186_1 or QQR07521_1 or QQR07581_1.
- Acetyl-CoA + OPC4-CoA ⇌ CoA + 3-Oxo-OPC6-CoA in the cytosol. rxn07685 (EC 2.3.1.9, 2.3.1.16), encoded by QQR04640_1 or QQR07186_1 or QQR07521_1 or QQR07581_1.
- Acetyl-CoA + (+)-7-Isojasmonic acid CoA ⇌ CoA + 3-Oxo-OPC4-CoA in the cytosol. rxn07689 (EC 2.3.1.9, 2.3.1.16), encoded by QQR04640_1 or QQR07186_1 or QQR07521_1 or QQR07581_1.
- Acetyl-CoA + (4Z,7Z,10Z,13Z,16Z,19Z)-Docosahexaenoyl-CoA ⇌ CoA + (6Z,9Z,12Z,15Z,18Z,21Z)-3-Oxotetracosahexa-6,9,12,15,18,21-enoyl-CoA in the cytosol. rxn07727 (EC 2.3.1.9, 2.3.1.16), encoded by QQR04640_1 or QQR07186_1 or QQR07521_1 or QQR07581_1.
- Acetyl-CoA + (4Z,7Z,10Z,13Z,16Z)-Docosapentaenoyl-CoA ⇌ CoA + (6Z,9Z,12Z,15Z,18Z)-3-Oxotetracosapenta-6,9,12,15,18-enoyl-CoA in the cytosol. rxn07743 (EC 2.3.1.9, 2.3.1.16), encoded by QQR04640_1 or QQR07186_1 or QQR07521_1 or QQR07581_1.
- CoA + 7-Methyl-3-oxo-6-octenoyl-CoA ⇌ Acetyl-CoA + 5-Methylhex-4-enoyl-CoA in the cytosol. 7-methyl-3-oxo-6-octenoyl-CoA:acetyl-CoA C-acyltransferase (EC 2.3.1.9, 2.3.1.16), encoded by QQR04640_1 or QQR07186_1 or QQR07521_1 or QQR07581_1.
- CoA + 5-Methyl-3-oxo-4-hexenoyl-CoA ⇌ H+ + Acetyl-CoA + Dimethylacryloyl-CoA in the cytosol. 3-methylcrotonyl-CoA:acetyl-CoA C-acyltransferase (EC 2.3.1.9, 2.3.1.16), encoded by QQR04640_1 or QQR07186_1 or QQR07521_1 or QQR07581_1.
- CoA + 3alpha,7alpha-Dihydroxy-5beta-24-oxocholestanoyl-CoA → Propionyl-CoA + Chenodeoxyglycocholoyl-CoA in the cytosol. acetyl-CoA C-acyltransferase, putative / 3-ketoacyl-CoA thiolase, putative (EC 2.3.1.9, 2.3.1.16), encoded by QQR04640_1 or QQR07186_1 or QQR07521_1 or QQR07581_1.
- CoA + 3-Oxostearoyl-CoA → H+ + Acetyl-CoA + Palmitoyl-CoA in the cytosol. 3-ketoacyl-CoA thiolase (EC 2.3.1.9, 2.3.1.16), encoded by QQR04640_1 or QQR07186_1 or QQR07521_1 or QQR07581_1.

Genes: QQR04640_1, QQR07186_1, QQR07521_1, QQR07581_1